1,3-propanediol biosynthesis (engineered) in an organism or community that the file does not name
Subsystem of TRUNC_050 (petemeng/metagenomics-best-practices), a genome-scale metabolic model of an organism or community that the file does not name. It holds 4 reactions and 1 gene.

- D-fructose-1,6-bisphosphate <-> Glycerone-phosphate + Glyceraldehyde3-phosphate in the cytosol. D-fructose-1,6-bisphosphate D-glyceraldehyde-3-phosphate-lyase (glycerone-phosphate-forming) (EC 4.1.2.13), encoded by TRUNC_050__k141_55353_16.
- Sedoheptulose 1,7-bisphosphate <-> Glycerone-phosphate + D-Erythrose4-phosphate in the cytosol. Sedoheptulose 1,7-bisphosphate D-glyceraldehyde-3-phosphate-lyase (EC 4.1.2.13), encoded by TRUNC_050__k141_55353_16.
- D-fructose-1-phosphate <-> Glycerone-phosphate + D-Glyceraldehyde in the cytosol. D-Fructose 1-phosphate D-glyceraldehyde-3-phosphate-lyase (EC 4.1.2.13), encoded by TRUNC_050__k141_55353_16.
- 1,6-di-O-phosphonato-beta-D-fructofuranose <-> Glycerone-phosphate + Glyceraldehyde3-phosphate in the cytosol. beta-D-fructose-1,6-bisphosphate D-glyceraldehyde-3-phosphate-lyase (glycerone-phosphate-forming) (EC 4.1.2.13), encoded by TRUNC_050__k141_55353_16.